One subsystem of Path2Models BMID000000142555, a genome-scale metabolic model of Helicobacter pylori PeCan18: 3 reactions and 3 genes.
The model assigns no subsystems; reactions are grouped by the KEGG pathway of their KEGG reaction, so a group may be only a fragment of its pathway. Arrows are two-way because the pipeline did not curate directions.

- 2 H(+) + NADH(2-) + (2S)-2-amino-3-oxo-4-(phosphonatooxy)butanoate <=> 4-(phosphonooxy)-L-threonine + NAD(+) in the intracellular. NAD-dependent threonine 4-phosphate dehydrogenase (EC 1.1.1.262), encoded by HPPC18_07940.
- H2O + 4-(phosphonooxy)-L-threonine <=> 4-hydroxy-L-threonine + phosphate in the intracellular. O-Phospho-4-hydroxy-L-threonine phospho-lyase (adding water) (EC 4.2.3.1), encoded by HPPC18_00510.
- H(+) + 2 H2O + pyridoxine 5'-phosphate(2-) + phosphate <=> 3-ammonio-2-oxopropyl phosphate(1-) + 1-deoxy-D-xylulose 5-phosphate(2-) in the intracellular. pyridoxine 5'-phosphate synthase (EC 2.6.99.2), encoded by HPPC18_07935.

Genes: HPPC18_00510, HPPC18_07940, HPPC18_07935

Subsystem: Vitamin B6 metabolism